Citrate cycle (TCA cycle) in Streptococcus macedonicus (strain ACA-DC 198)
Subsystem of Path2Models BMID000000141786, a genome-scale metabolic model of Streptococcus macedonicus (strain ACA-DC 198). It holds 20 reactions and 15 genes.
The model assigns no subsystems; reactions are grouped by the KEGG pathway of their KEGG reaction, so a group may be only a fragment of its pathway. Arrows are two-way because the pipeline did not curate directions.

- H(+) + oxalatosuccinate(3-) ⇌ CO(2) + 2-oxoglutarate in the intracellular. oxalosuccinate carboxy-lyase (2-oxoglutarate-forming) (EC 1.1.1.41, 1.1.1.42, 4.1.1.-), encoded by SMA_0653.
- NAD(+) + isocitrate(3-) ⇌ NADH(2-) + CO(2) + 2-oxoglutarate in the intracellular. Isocitrate:NAD+ oxidoreductase (decarboxylating) (EC 1.1.1.286, 1.1.1.41), encoded by SMA_0653.
- 2 H(+) + CO(2) + 2 reduced ferredoxin + succinyl-CoA(5-) ⇌ CoA + 2 oxidized ferredoxin + 2-oxoglutarate in the intracellular. 2-oxoglutarate:ferredoxin oxidoreductase (decarboxylating) (EC 1.2.7.3), encoded by SMA_0799.
- 2 H(+) + 2-oxoglutarate + Thiamine diphosphate ⇌ CO(2) + 3-Carboxy-1-hydroxypropyl-ThPP in the intracellular. R00621 (EC 1.2.4.2), encoded by SMA_0799.
- [Dihydrolipoyllysine-residue succinyltransferase] S-succinyldihydrolipoyllysine + Thiamine diphosphate ⇌ 3-Carboxy-1-hydroxypropyl-ThPP + Enzyme N6-(lipoyl)lysine in the intracellular. R03316 (EC 1.2.4.2), encoded by SMA_0799.
- H(+) + [Dihydrolipoyllysine-residue acetyltransferase] S-acetyldihydrolipoyllysine + Thiamine diphosphate ⇌ 2-Hydroxyethyl-ThPP + Enzyme N6-(lipoyl)lysine in the intracellular. R03270 (EC 1.2.4.1), encoded by SMA_0796 or SMA_0797 or SMA_0798 or SMA_0799.
- H(+) + H(+) + pyruvate + Thiamine diphosphate ⇌ CO(2) + 2-Hydroxyethyl-ThPP in the intracellular. pyruvate:thiamin diphosphate acetaldehydetransferase (decarboxylating) (EC 1.2.4.1, 2.2.1.6, 4.1.1.1), encoded by SMA_0796 or SMA_0797 or SMA_0334 or SMA_0335 or SMA_0772 or SMA_0798 or SMA_0799.
- CO(2) + ADP + phosphoenolpyruvate ⇌ ATP + oxaloacetate in the intracellular. ATP:oxaloacetate carboxy-lyase (transphosphorylating;phosphoenolpyruvate-forming) (EC 4.1.1.49), encoded by SMA_0690 or SMA_0692 or SMA_1525.
- H2O + acetyl-CoA(4-) + oxaloacetate ⇌ H(+) + CoA + citrate in the intracellular. acetyl-CoA:oxaloacetate C-acetyltransferase (thioester-hydrolysing) (EC 2.3.3.1, 2.3.3.3, 4.1.3.7), encoded by SMA_0652.
- H2O + cis-aconitate(3-) ⇌ citrate in the intracellular. citrate hydro-lyase (cis-aconitate-forming) (EC 4.2.1.3, 4.2.1.4), encoded by SMA_0651.
- CoA + citrate + ATP ⇌ acetyl-CoA(4-) + oxaloacetate + ADP + phosphate in the intracellular. acetyl-CoA:oxaloacetate C-acetyltransferase [(pro-S)-carboxymethyl-forming, ADP-phosphorylating] (EC 2.3.3.8, 4.1.3.6), encoded by SMA_0652.
- dihydrolipoylprotein + acetyl-CoA(4-) ⇌ CoA + [Dihydrolipoyllysine-residue acetyltransferase] S-acetyldihydrolipoyllysine in the intracellular. acetyl-CoA:enzyme N6-(dihydrolipoyl)lysine S-acetyltransferase (EC 2.3.1.12), encoded by SMA_0798 or SMA_0796 or SMA_0797 or SMA_0799.
- H(+) + CO(2) + reduced ferredoxin + acetyl-CoA(4-) ⇌ CoA + oxidized ferredoxin + pyruvate in the intracellular. pyruvate:ferredoxin 2-oxidoreductase (CoA-acetylating) (EC 1.2.7.-, 1.2.7.1), encoded by SMA_0796 or SMA_0797 or SMA_0798 or SMA_0799 or SMA_1854.
- H(+) + oxaloacetate + GTP ⇌ CO(2) + GDP(2-) + phosphoenolpyruvate in the intracellular. GTP:oxaloacetate carboxy-lyase (adding GTP;phosphoenolpyruvate-forming) (EC 4.1.1.32), encoded by SMA_0690 or SMA_0692 or SMA_1525.
- H(+) + CO(2) + phosphoenolpyruvate + IDP ⇌ ITP(3-) + oxaloacetate in the intracellular. ITP:oxaloacetate carboxy-lyase (adding ITP; phosphoenolpyruvate-forming) (EC 4.1.1.32, 4.1.1.49), encoded by SMA_0690 or SMA_0692 or SMA_1525.
- H(+) + NADH(2-) + Enzyme N6-(lipoyl)lysine ⇌ dihydrolipoylprotein + NAD(+) in the intracellular. enzyme N6-(dihydrolipoyl)lysine:NAD+ oxidoreductase (EC 1.8.1.4), encoded by SMA_0799 or SMA_0796 or SMA_0797 or SMA_0798.
- dihydrolipoylprotein + succinyl-CoA(5-) ⇌ CoA + [Dihydrolipoyllysine-residue succinyltransferase] S-succinyldihydrolipoyllysine in the intracellular. succinyl-CoA:enzyme N6-(dihydrolipoyl)lysine S-succinyltransferase (EC 2.3.1.61), encoded by SMA_0799.
- H(+) + oxalatosuccinate(3-) + NADPH ⇌ NADP(+) + isocitrate(3-) in the intracellular. Isocitrate:NADP+ oxidoreductase (EC 1.1.1.42), encoded by SMA_0653.
- H2O + cis-aconitate(3-) ⇌ isocitrate(3-) in the intracellular. isocitrate hydro-lyase (cis-aconitate-forming) (EC 4.2.1.3), encoded by SMA_0651.
- succinate(2-) + Ubiquinone ⇌ Ubiquinol + fumarate(2-) in the intracellular. Succinate:ubiquinone oxidoreductase (EC 1.3.5.1), encoded by SMA_1833.

Genes: SMA_0796, SMA_0797, SMA_0334, SMA_0335, SMA_0772, SMA_0798, SMA_0799, SMA_0690, SMA_0692, SMA_1525, SMA_0653, SMA_0651, SMA_0652, SMA_1854, SMA_1833